Pathway: Taurine and hypotaurine metabolism - Halomonas sp. RT37
KEGG pathway hart00430
Organism: Halomonas sp. RT37
Genes are placed on KEGG's reference pathway by orthology. The organism may not use every step.
Only part of this genome's gene assignments is listed here.
Class: Metabolism > Metabolism of other amino acids

## Reactions
- Sulfoacetaldehyde => Acetyl phosphate + Sulfite. Sulfoacetaldehyde + Orthophosphate <=> Acetyl phosphate + Sulfite (R05651, EC 2.3.3.15). Catalysed by sulfoacetaldehyde acetyltransferase: xsc (NFG58_05840).
